One subsystem of AGORA 1.03 Prevotella pallens ATCC 700821, a genome-scale metabolic model of Prevotella pallens ATCC 700821: 9 reactions and 4 genes.

reaction | equation | compartment | EC | gene rule | PMID
anthranilate synthase | chorismate + L-glutamine -> anthranilate + L-glutamate(1-) + H+ + pyruvate | cytosol | 4.1.3.27 | 997353.4.peg.1210 | -
anthranilate phosphoribosyltransferase | anthranilate + 5-Phospho-alpha-D-ribose 1-diphosphate -> Diphosphate + N-(5-Phospho-D-ribosyl)anthranilate | cytosol | 2.4.2.18 | - | -
phosphoribosylanthranilate isomerase | N-(5-Phospho-D-ribosyl)anthranilate <-> 1-(2-Carboxyphenylamino)-1-deoxy-D-ribulose 5-phosphate | cytosol | 5.3.1.24 | 997353.4.peg.1211 | -
indole-3-glycerol-phosphate synthase | 1-(2-Carboxyphenylamino)-1-deoxy-D-ribulose 5-phosphate + H+ -> C-(3-Indolyl)-glycerol 3-phosphate + CO2 + H2O | cytosol | 4.1.1.48 | 997353.4.peg.1212 | -
tryptophan synthase (indoleglycerol phosphate) | C-(3-Indolyl)-glycerol 3-phosphate + L-serine -> Glyceraldehyde 3-phosphate + H2O + L-tryptophan | cytosol | 4.2.1.20 | - | -
Tryptophanase (L-tryptophan) irreversible | H2O + L-tryptophan -> Indole + Ammonium + pyruvate | cytosol | - | g.28900.CDS.1415 | -
tryptophan synthase (indole) | Indole + L-serine -> H2O + L-tryptophan | cytosol | 4.2.1.122, 4.2.1.20 | - | -
tryptophan synthase (indoleglycerol phosphate) | C-(3-Indolyl)-glycerol 3-phosphate -> Glyceraldehyde 3-phosphate + Indole | cytosol | 4.1.2.8, 4.2.1.20 | - | -
anthranilate synthase 2 | chorismate + Ammonium -> anthranilate + H2O + H+ + pyruvate | cytosol | 4.1.3.27 | 997353.4.peg.1210 | -

Genes: 997353.4.peg.1210, 997353.4.peg.1212, 997353.4.peg.1211, g.28900.CDS.1415

Subsystem: Tryptophan metabolism